Organism: Saccharomyces cerevisiae
Category: Metabolite Pathway / Metabolic

Summary:
The biosynthesis of cardiolipin (CL) begins in the endoplasmic reticulum. Glycerone phosphate interacts with an NADPH resulting in the release of NADP and glycerol 3-phosphate. Glycerol 3-phosphate reacts with glycerol-3-phosphate O-acyltransferase resulting in the release of 1-acyl-sn-glycerol 3-phosphate (lysophosphatidic acid or LysoPA). The resulting compound reacts with an acyl-CoA via lysophosphatidate acyltransferase, resulting in the release of a phosphatidic acid (PA or 1,2-diacyl-sn-glycerol 3-phosphate). Phosphatidic acid is transported to the mitochondrial outer membrane. Once in, it gets transported into the mitochondrial inner membrane. The phosphatidic acid reacts with cytidine triphosphate through a phosphatidate cytidyltransferase resulting in the release of a CDP-diacylglycerol (CDP-DG). The resulting compound reacts with a glycerol 3-phosphate through a CDP-diacylglycerol-glycerol-3-phosphate 3-phosphatidyltransferase resulting in the release of cytidine monophosphate and phosphatidylglycerophosphate (PGP). PGP reacts with phosphatidylglycerophosphatase GEP4 resulting in the release of phosphatidylglycerol (PG). PG reacts with a CDP-DG through a cardiolipin synthase resulting in the release of CL and cytidine monophosphate. Cardiolipin remodelling begins with the removal of an acyl chain to form 1-monolysocardiolipin (1-MLCL) via the lipase Cld1p. This is followed by the enzyme Taz1p transferring an acyl chain from a phospholipid (e.g. phosphatidylcholine) to reform cardiolipin.

Steps:
1. Hydrogen Ion + Glycerone phosphate + NADPH => NADP + Glycerol 3-phosphate
2. (2E)-Hexadecenoyl-CoA + Glycerol 3-phosphate => Coenzyme A + 1-palmitoylglycerol 3-phosphate; enzyme: Glycerol-3-phosphate O-acyltransferase (GPT2, SCT1)
3. Palmityl-CoA + 1-palmitoylglycerol 3-phosphate => Coenzyme A + PA(10:0/14:1(11Z)); enzyme: oleoyl-CoA: lysophosphatidate acyltransferase (LOA1, ALE1, TGL4, SLC1, TGL5)
4. Transport: PA(10:0/14:1(11Z)) [Endoplasmic Reticulum] => PA(10:0/14:1(11Z)) [Mitochondrial Outer Membrane]; transporter: ERMES COMPLEX (MMM1, MDM12, MDM10, MDM34)
5. Transport: PA(10:0/14:1(11Z)) [Mitochondrial Outer Membrane] => PA(10:0/14:1(11Z)) [Inner Membrane]; transporter: Ups1/Mdm35p heterodimer (UPS1, MDM35)
6. Cytidine triphosphate + Hydrogen Ion + PA(10:0/14:1(11Z)) => CDP-DG(10:0/14:1(11Z)) + Pyrophosphate; enzyme: Phosphatidate cytidylyltransferase (CDS1, TAM41); EC 2.7.7.41
7. CDP-DG(10:0/14:1(11Z)) + Glycerol 3-phosphate => Cytidine monophosphate + PGP(16:0/16:0) + Hydrogen Ion; enzyme: CDP-diacylglycerol--glycerol-3-phosphate 3-phosphatidyltransferase (PGS1); EC 2.7.8.5
8. Water + PGP(16:0/16:0) => PG(16:0/16:0) + Phosphate; enzyme: Phosphatidylglycerophosphatase GEP4, mitochondrial (GEP4); EC 3.1.3.27
9. PG(16:0/16:0) + CDP-DG(16:0/16:0) => Cytidine monophosphate + CL(10:0/14:1(11Z)/22:1(11Z)/22:1(11Z)) + Hydrogen Ion; enzyme: Cardiolipin synthase (CMP-forming) (CRD1); EC 2.7.8.41
10. CL(10:0/14:1(11Z)/22:1(11Z)/22:1(11Z)) => CL(10:0/14:1(11Z)/22:1(11Z)/22:1(11Z)) (the change is not specified)
11. CL(10:0/14:1(11Z)/22:1(11Z)/22:1(11Z)) => 1-MLCL(0:0/16:0/16:0/16:0); enzyme: lipase Cldp1 (CENPK1137D_3078)
12. 1-MLCL(0:0/16:0/16:0/16:0) => 2-MLCL(16:0/16:0/16:0/0:0)
13. 2-MLCL(16:0/16:0/16:0/0:0) => 2-MLCL(16:0/16:0/16:0/0:0) (the change is not specified)
14. 2-MLCL(16:0/16:0/16:0/0:0) => CL(10:0/14:1(11Z)/22:1(11Z)/22:1(11Z)); enzyme: transacylase Taz1p (CENPK1137D_1833)

Proteins:
Glycerol-3-phosphate O-acyltransferase 2 (GPT2, P36148); Glycerol-3-phosphate O-acyltransferase 1 (SCT1, P32784); acyl-CoA:lyso-phospholipid acyltransferase (ALE1, Q08548); Probable 1-acyl-sn-glycerol-3-phosphate acyltransferase (SLC1, P33333); Lipase 4 (TGL4, P36165); Lysophosphatidic acid:oleoyl-CoA acyltransferase 1 (LOA1, Q06508); Lipase 5 (TGL5, Q12043); CDP-diacylglycerol--glycerol-3-phosphate 3-phosphatidyltransferase (PGS1, P25578); Phosphatidate cytidylyltransferase, mitochondrial (TAM41, P53230); Phosphatidylglycerophosphatase GEP4, mitochondrial (GEP4, P38812); Protein UPS1, mitochondrial (UPS1, Q05776); Mitochondrial distribution and morphology protein 34 (MDM34, P53083); Phosphatidate cytidylyltransferase (CDS1, P38221); Mitochondrial distribution and morphology protein 35 (MDM35, O60200); Maintenance of mitochondrial morphology protein 1 (MMM1, P41800); Mitochondrial distribution and morphology protein 10 (MDM10, P18409); Mitochondrial distribution and morphology protein 12 (MDM12, Q92328); Cardiolipin synthase (CMP-forming) (CRD1, Q07560); lipase Cldp1 (CENPK1137D_3078, N1P9W4); transacylase Taz1p (CENPK1137D_1833, N1NWI7)

Metabolites:
(2E)-Hexadecenoyl-CoA; 1-MLCL(0:0/16:0/16:0/16:0); 1-palmitoylglycerol 3-phosphate; 2-MLCL(16:0/16:0/16:0/0:0); CDP-DG(10:0/14:1(11Z)); CDP-DG(16:0/16:0); CL(10:0/14:1(11Z)/22:1(11Z)/22:1(11Z)); Coenzyme A; Cytidine monophosphate; Cytidine triphosphate; Glycerol 3-phosphate; Glycerone phosphate; Hydrogen Ion; NADP; NADPH; PA(10:0/14:1(11Z)); PG(16:0/16:0); PGP(16:0/16:0); Palmityl-CoA; Phosphate; Pyrophosphate; Water

References:
PMID 8196651, PMID 7961476, PMID 15210723, PMID 7476212, PMID 8789261, PMID 9169874, PMID 11544256, PMID 8196765, PMID 24374639, PMID 7608137, PMID 1332308, PMID 8972579, PMID 8203164

Pathway: Cardiolipin Biosynthesis CL(10:0/14:1(11Z)/22:1(11Z)/22:1(11Z)) (SMP0003681, PW004479)